One subsystem of KBase model GCF_001275345.1, a genome-scale metabolic model of Kocuria palustris: 3 reactions and 1 gene.
The model file names no subsystems; reactions are grouped by the subsystem or pathway that their identifiers have in BiGG, VMH, KEGG or MetaCyc, so a group may be only a fragment of its pathway.

1. salicylate,NADH:oxygen oxidoreductase (1-hydroxylating,decarboxylating), EC 1.14.13.1
   NADH + O2 + 2 H+ + 3-Methylsalicylate → H2O + NAD + CO2 + 3-Methylcatechol  (cytosol)
   Genes: KPaMU14_RS12240

2. salicylate,NADH:oxygen oxidoreductase (1-hydroxylating,decarboxylating), EC 1.14.13.1
   NADH + O2 + 2 H+ + m-Cresotic acid → H2O + NAD + CO2 + 4-Methylcatechol  (cytosol)
   Genes: KPaMU14_RS12240

3. salicylate,NADH:oxygen oxidoreductase (1-hydroxylating,decarboxylating), EC 1.14.13.1
   NADH + O2 + 2 H+ + 4-Hydroxymethylsalicylate → H2O + NAD + CO2 + 4-Hydroxymethylcatechol  (cytosol)
   Genes: KPaMU14_RS12240

Subsystem: Naphthalene degradation